AGORA2 Staphylococcus aureus M0144: Unassigned
Organism: Staphylococcus aureus M0144
5 reactions and 4 genes.

- ATP + proton + Propionate → Propinol adenylate + Diphosphate in the cytosol. Propanoate:CoA ligase (AMP-forming) irreversible, encoded by UG5_RS16575.
- Propinol adenylate + Coenzyme A ⇌ AMP + proton + Propanoyl-CoA in the cytosol. Propinol Adenylate:Coa Ligase (AMP-Forming) Ec:6.2.1.17 Ec:6.2.1.1, encoded by UG5_RS16575. MetaNetX MNXR5630.
- ATP + D-glycerate → 3-Phospho-D-glycerate + ADP + proton in the cytosol. ATP:(R)-Glycerate 3-Phosphotransferase Ec:2.7.1.31, encoded by UG5_RS06555 or UG5_RS11440. MetaNetX MNXR2756.
- Isocitrate + Nicotinamide adenine dinucleotide phosphate ⇌ oxalatosuccinate(3-) + proton + Nicotinamide adenine dinucleotide phosphate - reduced in the cytosol. Isocitrate:NADP+ Oxidoreductase (Decarboxylating) Ec:1.1.1.42, encoded by UG5_RS16385. KEGG R01899; MetaNetX MNXR105340.
- oxalatosuccinate(3-) + proton → 2-Oxoglutarate + Carbon dioxide in the cytosol. Oxalosuccinate:NADP+ Oxidoreductase (Decarboxylating) Ec:1.1.1.42, encoded by UG5_RS16385. KEGG R00268; MetaNetX MNXR105305.

Genes: UG5_RS16385, UG5_RS16575, UG5_RS06555, UG5_RS11440